Porphyrin and chlorophyll metabolism in Megamonas funiformis
Subsystem of 437897.0 (lanl/friendlyNets), a genome-scale metabolic model of Megamonas funiformis. It holds 33 reactions and 29 genes.
The model file names no subsystems; reactions are grouped by the subsystem or pathway that their identifiers have in BiGG, VMH, KEGG or MetaCyc, so a group may be only a fragment of its pathway.

1. ATP:cob(I)yrinic acid-a,c-diamide Cobeta-adenosyltransferase (rxn03535_c0), EC 2.5.1.17
   Cob(I)yrinate diamide + ATP + H+ => Triphosphate + Adenosyl cobyrinate diamide  (cytosol)
   Genes: QIB59508.1 or QIB58963.1 or QIB61053.1

2. adenosylcobyric acid synthase (glutamine-hydrolysing) (rxn03540_c0), EC 6.3.5.10
   4 H2O + 4 ATP + 4 L-Glutamine + Adenosyl cobyrinate diamide => 4 ADP + 4 Phosphate + 4 L-Glutamate + 4 H+ + Adenosylcobyric acid  (cytosol)
   Genes: QIB59116.1

3. L-Glutamate:tRNA(Glu) ligase (AMP-forming) (rxn06937_c0), EC 6.1.1.17, 6.1.1.24
   tRNA-Glu + ATP + L-Glutamate => L-Glutamyl-tRNA-Glu + PPi + AMP + H+  (cytosol)
   Genes: QIB60464.1 or QIB60464.1

4. L-glutamate-semialdehyde: NADP+ oxidoreductase(L-glutamyl-tRNA(Glu)-forming) (rxn06591_c0), EC 1.2.1.70
   NADPH + H+ + L-Glutamyl-tRNA-Glu <=> NADP + L-Glutamate1-semialdehyde + tRNA-Glu  (cytosol)
   Genes: QIB60742.1

5. (S)-4-Amino-5-oxopentanoate 4,5-aminomutase (rxn01629_c0), EC 5.4.3.8
   5-Aminolevulinate <=> L-Glutamate1-semialdehyde  (cytosol)
   Genes: QIB60841.1

6. adenosylcobyric acid:(R)-1-aminopropan-2-yl phosphate ligase (rxn04384_c0), EC 6.3.1.10
   (R)-1-Aminopropan-2-yl phosphate + Adenosylcobyric acid + ATP => Adenosyl cobinamide phosphate + ADP + Phosphate + H+  (cytosol)
   Genes: QIB61052.1

7. Adenosyl cobinamide phosphate guanyltransferase (rxn03537_c0), EC 2.7.7.62
   GTP + Adenosyl cobinamide phosphate => Adenosylcobinamide-GDP + PPi + H+  (cytosol)
   Genes: QIB59156.1

8. Adenosylcobalamin 5'-phosphate synthase (rxn03538_c0), EC 2.7.8.26
   alpha-Ribazole + Adenosylcobinamide-GDP <=> Calomide + H+ + GMP  (cytosol)
   Genes: QIB59155.1

9. adenosylcobyric acid:(R)-1-aminopropan-2-ol ligase (ADP-forming) (rxn05054_c0), EC 6.3.1.10
   1-Aminopropan-2-ol + ATP + Adenosylcobyric acid => ADP + Phosphate + H+ + Adenosyl cobinamide  (cytosol)
   Genes: QIB61052.1

10. Adenosyl cobinamide kinase (rxn03536_c0), EC 2.7.1.156
   Adenosyl cobinamide + ATP => ADP + H+ + Adenosyl cobinamide phosphate  (cytosol)
   Genes: QIB59156.1

11. rxn04413 (rxn04413_c0), EC 2.7.1.156
   GTP + Adenosyl cobinamide => GDP + H+ + Adenosyl cobinamide phosphate  (cytosol)
   Genes: QIB59156.1

12. 5-aminolevulinate hydro-lyase (adding 5-aminolevulinate and cyclizing; porphobilinogen-forming) (rxn00029_c0), EC 4.2.1.24
   2 5-Aminolevulinate => 2 H2O + H+ + Porphobilinogen  (cytosol)
   Genes: QIB60739.1

13. porphobilinogen:(4-[2-carboxyethyl]-3-[carboxymethyl]pyrrol-2-yl)methyltransferase (hydrolysing) (rxn00060_c0), EC 2.5.1.61, 4.3.1.8
   4 Porphobilinogen + H2O => Hydroxymethylbilane + 4 NH3  (cytosol)
   Genes: QIB60741.1

14. Hydroxymethylbilane hydro-lyase(cyclizing) (rxn02264_c0), EC 4.2.1.75
   Hydroxymethylbilane <=> UroporphyrinogenIII + H2O  (cytosol)
   Genes: QIB60740.1

15. S-Adenosyl-L-methionine:uroporphyrin-III C-methyltransferase (rxn02774_c0), EC 1.3.1.76
   Precorrin 2 + NAD <=> Sirohydrochlorin + NADH + 2 H+  (cytosol)
   Genes: QIB60743.1

16. sirohydrochlorin cobalt-lyase (rxn04045_c0), EC 4.99.1.3
   Co2+ + Sirohydrochlorin <=> Cobalt-precorrin 2 + 2 H+  (cytosol)
   Genes: QIB61060.1

17. S-adenosyl-L-methionine:cobalt-factor-II C20-methyltransferase (rxn14270_c0), EC 2.1.1.151
   S-Adenosyl-L-methionine + Cobalt-precorrin 2 <=> Cobalt-factor III + S-Adenosyl-homocysteine + H+  (cytosol)
   Genes: QIB61059.1

18. cobalt-precorrin-4 methyltransferase (rxn04048_c0), EC 2.1.1.133
   S-Adenosyl-L-methionine + Cobalt-precorrin 4 <=> S-Adenosyl-homocysteine + Cobalt-precorrin 5 + H+  (cytosol)
   Genes: QIB59110.1

19. S-adenosyl-L-methionine:cobalt-precorrin-5B (C1)-methyltransferase (rxn07587_c0), EC 2.1.1.195
   S-Adenosyl-L-methionine + Cobalt-precorrin 5B <=> Cobalt-precorrin 6 + S-Adenosyl-homocysteine + H+  (cytosol)
   Genes: QIB59107.1

20. precorrin-3B C17-methyltransferase (rxn04047_c0), EC 2.1.1.131
   Cobalt-precorrin 3 + S-Adenosyl-L-methionine <=> S-Adenosyl-homocysteine + Cobalt-precorrin 4  (cytosol)
   Genes: QIB59112.1

21. rxn07588 (rxn07588_c0), EC 2.1.1.-, 2.1.1.132
   Cobalt-precorrin 6B + S-Adenosyl-L-methionine <=> Cobalt-precorrin 7 + S-Adenosyl-homocysteine + H+  (cytosol)
   Genes: QIB59108.1

22. precorrin-6A reductase (rxn04050_c0), EC 1.3.1.54
   NADPH + H+ + Cobalt-precorrin 6 <=> NADP + Cobalt-precorrin 6B  (cytosol)
   Genes: QIB59113.1

23. cobalt-precorrin 5A acylhydrolase (rxn07586_c0), EC 3.7.1.12
   H2O + Cobalt-precorrin 5 <=> Cobalt-precorrin 5B + Acetaldehyde  (cytosol)
   Genes: QIB59111.1

24. S-Adenosyl-L-methionine:uroporphyrin-III C-methyltransferase (rxn02056_c0), EC 4.99.1.4
   Siroheme + 2 H+ <=> Sirohydrochlorin + Fe2+  (cytosol)
   Genes: QIB60743.1

25. precorrin-8X methylmutase (rxn04052_c0), EC 5.4.1.2, 5.4.99.60
   Cobalt-precorrin 8 + 2 H+ <=> Cobyrinate  (cytosol)
   Genes: QIB59114.1

26. cobyrinate:L-glutamine amido-ligase (ADP-forming) (rxn06979_c0), EC 6.3.5.11
   2 H2O + 2 ATP + 2 L-Glutamine + Cobyrinate => Cob(II)yrinate diamide + 2 ADP + 2 Phosphate + 2 L-Glutamate + 2 H+  (cytosol)
   Genes: QIB59115.1

27. S-Adenosyl-L-methionine:1-precorrin-6Y C5,15-methyltransferase (C-12-decarboxylating) (rxn03491_c0), EC 2.1.1.132
   Precorrin 6B + 2 S-Adenosyl-L-methionine => Precorrin 8 + CO2 + 2 S-Adenosyl-homocysteine + 2 H+  (cytosol)
   Genes: QIB59108.1 or QIB59109.1

28. ATP:cobinamide Cobeta-adenosyltransferase (rxn05029_c0), EC 2.5.1.17
   Cobinamide + ATP + H+ => Triphosphate + Adenosyl cobinamide  (cytosol)
   Genes: QIB58963.1 or QIB61053.1 or QIB59508.1

29. ATP:cob(I)alamin Co-beta-adenosyltransferase (rxn01084_c0), EC 2.5.1.17
   ATP + Cbl => Calomide + Triphosphate  (cytosol)
   Genes: QIB58963.1 or QIB61053.1 or QIB59508.1

30. ATP:L-threonine O-phosphotransferase (rxn04386_c0), EC 2.7.1.-, 2.7.1.177
   ATP + L-Threonine => ADP + H+ + L-Threonine phosphate  (cytosol)
   Genes: QIB59528.1

31. L-threonine-O-3-phosphate carboxy-lyase (rxn04385_c0), EC 4.1.1.81
   L-Threonine phosphate + H+ => CO2 + (R)-1-Aminopropan-2-yl phosphate  (cytosol)
   Genes: QIB59529.1

32. Nicotinate-nucleotide:dimethylbenzimidazole phospho-D-ribosyltransferase (rxn02897_c0), EC 2.4.2.21
   Dimethylbenzimidazole + Nicotinate ribonucleotide <=> H+ + Niacin + alpha-Ribazole 5'-phosphate  (cytosol)
   Genes: QIB58891.1

33. alpha-ribazole 5-phosphate phosphatase (rxn03150_c0), EC 3.1.3.73
   alpha-Ribazole 5'-phosphate + H2O => alpha-Ribazole + Phosphate  (cytosol)
   Genes: QIB59154.1

Genes: QIB59110.1, QIB61052.1, QIB60741.1, QIB60740.1, QIB59508.1, QIB58963.1, QIB61053.1, QIB60464.1, QIB60739.1, QIB60743.1, QIB59529.1, QIB59156.1, QIB60841.1, QIB59116.1, QIB59114.1, QIB59111.1, QIB59108.1, QIB59109.1, QIB61060.1, QIB59107.1, QIB59154.1, QIB59155.1, QIB59115.1, QIB59528.1, QIB58891.1, QIB59112.1, QIB60742.1, QIB59113.1, QIB61059.1